MD3_refined (SystemsBioinformatics/pub-data): MetaDraft reactions usr-iSB619
Organism: Lactiplantibacillus plantarum WCFS1
49 reactions and 34 genes.

reaction | equation | compartment | EC | gene rule | PMID
N-Acetylneuraminate lyase | N-Acetylneuraminate => N-Acetyl-D-mannosamine + Pyruvate | cytosol | 4.1.3.3 | lp_3568 | -
N-acetyl-D-mannosamine kinase | N-Acetyl-D-mannosamine + ATP => N-Acetyl-D-mannosamine 6-phosphate + ADP + H+ | cytosol | 2.7.1.60 | lp_0754 | -
Pyruvate dehydrogenase | CoA + NAD+ + Pyruvate => Acetyl-CoA + CO2 + NADH | cytosol | 1.2.1.-, 1.2.1.51, 1.2.4.1, 1.8.1.4, 2.3.1.12 | lp_2151 | -
Sodium proton antiporter (H:NA is 1.5) | 3 H+ [extracellular space] + 2 Sodium [cytosol] => 3 H+ [cytosol] + 2 Sodium [extracellular space] | several | - | lp_2608 | -
Dihydroneopterin triphosphate pyrophosphatase | 2-Amino-4-hydroxy-6-(erythro-1,2,3-trihydroxypropyl)dihydropteridine triphosphate + H2O => Dihydroneopterin monophosphate + H+ + Diphosphate | cytosol | 3.6.1.67 | lp_1885 | -
Dihydroneopterin monophosphate dephosphorylase | Dihydroneopterin monophosphate + H2O => Dihydroneopterin + Phosphate | cytosol | 3.6.1.- | lp_1885 | -
Sodium proton antiporter (H:NA is 2) | 2 H+ [extracellular space] + Sodium [cytosol] => 2 H+ [cytosol] + Sodium [extracellular space] | several | - | lp_2608 | -
Nickel transport via ABC system | ATP [cytosol] + H2O [cytosol] + Nickel [extracellular space] => ADP [cytosol] + H+ [cytosol] + Nickel [cytosol] + Phosphate [cytosol] | several | 3.6.3.24 | lp_3346 | -
UDPglucose 4-epimerase | UDPglucose <=> UDPgalactose | cytosol | 5.1.3.2 | lp_1200 | -
Glycerol-3-phosphate dehydrogenase (menaquinone-8) | Glycerol 3-phosphate + Menaquinone 8 => Dihydroxyacetone phosphate + Menaquinol 8 | cytosol | - | lp_0371 | -
Putrescine/ornithine antiporter | Ornithine [cytosol] + Putrescine [extracellular space] <=> Ornithine [extracellular space] + Putrescine [cytosol] | several | - | lp_0888 | -
Minor teichoic acid synthesis (n=30) | 30 H2O + 30 UDP-N-acetyl-D-galactosamine + 30 UDPglucose => 60 H+ + Minor teichoic acid (acetylgalactosamine glucose phosphate, n=30) + 30 UDP + 30 UMP | cytosol | - | lp_1248 and lp_1819 and lp_1299 | -
Squalene synthase | 2 Farnesyl diphosphate + H+ + NADPH => NADP+ + 2 Diphosphate + Squalene | cytosol | 2.5.1.21 | lp_3262 | -
Spectinomycin 3"-adenylyltransferase | Spectinomycin + ATP + H+ => 3''-Adenylylspectinomycin + Diphosphate | cytosol | - | lp_0098 | -
Alpha ketoglutaratemalate transporter | 2-Oxoglutarate [cytosol] + L-Malate [extracellular space] <=> 2-Oxoglutarate [extracellular space] + L-Malate [cytosol] | several | - | lp_1102 | -
Nicotinamidase | H2O + Nicotinamide => Nicotinate + Ammonium | cytosol | 3.5.1.19 | lp_2612 | -
Aspartyl-tRNA synthetase | L-Aspartate + ATP + TRNA(Asp) => AMP + L-Aspartyl-tRNA(Asp) + Diphosphate | cytosol | 6.1.1.12, 6.1.1.23 | lp_1980 | -
Pyrazinamidase | H2O + Maleamate => Maleate + Ammonium | cytosol | 3.5.1.107 | lp_2612 | -
NADH dehydrogenase (ubiquinone-8 & 3.5 protons) | 4.5 H+ [cytosol] + NADH [cytosol] + Ubiquinone-8 [cytosol] => 3.5 H+ [extracellular space] + NAD+ [cytosol] + Ubiquinol-8 [cytosol] | several | 1.6.5.3 | lp_0313 and lp_1359 | -
Asparaginyl-tRNA synthetase | L-Asparagine + ATP + TRNA Asn => AMP + L-Asparaginyl-tRNA(Asn) + Diphosphate | cytosol | 6.1.1.22 | lp_1740 | -
Glycerol-3-phosphate dehydrogenase (demethylmenaquinone-8) | 2-Demethylmenaquinone 8 + Glycerol 3-phosphate => 2-Demethylmenaquinol 8 + Dihydroxyacetone phosphate | cytosol | 1.1.99.5 | lp_0371 | -
Glycerol-3-phosphate dehydrogenase (ubiquinone-8) | Glycerol 3-phosphate + Ubiquinone-8 => Dihydroxyacetone phosphate + Ubiquinol-8 | cytosol | - | lp_0371 | -
Flavin reductase | H+ + NADPH + Riboflavin => NADP+ + Reduced riboflavin | cytosol | 1.5.1.30, 1.5.1.41 | lp_2590 | -
Phosphatidylglycerol phosphate phosphatase (Saureus) | H2O + 0.02 Phosphatidylglycerophosphate (Saureus) => 0.02 Phosphatidylglycerol (Saureus) + Phosphate | cytosol | - | lp_1315 | -
Cardiolipin Synthase (Saureus) | 0.04 Phosphatidylglycerol (Saureus) <=> 0.02 Cardiolipin (Saureus) + Glycerol | cytosol | - | lp_3273 | -
Streptomycin 3"-adenylyltransferase | Streptomycin + ATP + H+ => 3"-Adenylylstreptomycin + Diphosphate | cytosol | - | lp_0098 | -
Glycine-cleavage complex | Dihydrolipolprotein + NAD+ => H+ + Lipoylprotein + NADH | cytosol | 1.8.1.4 | lp_2151 | -
Pyruvate dehydrogenase (dihydrolipoamide dehydrogenase) reversible | Dihydrolipoamide + NAD+ <=> H+ + Lipoamide + NADH | cytosol | 1.8.1.-, 1.8.1.4 | lp_2151 | -
Phosphoglycolate phosphatase | 2-Phosphoglycolate + H2O => Glycolate + Phosphate | cytosol | 3.1.3.18 | lp_3544 | -
D-glycero-D-manno-heptose 7-phosphate kinase | ATP + D-Glycero-D-manno-heptose 7-phosphate => ADP + D-Glycero-D-manno-heptose 1,7-bisphosphate + H+ | cytosol | - | lp_1248 | -
D-glycero-D-manno-heptose 1,7-bisphosphate phosphatase | D-Glycero-D-manno-heptose 1,7-bisphosphate + H2O => D-Glycero-D-manno-heptose 1-phosphate + Phosphate | cytosol | - | lp_3544 | -
D-glycero-D-manno-hepose 1-phosphate adenyltransferase | ATP + D-Glycero-D-manno-heptose 1-phosphate + H+ => ADP-D-glycero-D-manno-heptose + Diphosphate | cytosol | 2.7.7.70 | lp_1248 | -
ADP-D-glycero-D-manno-heptose epimerase | ADP-D-glycero-D-manno-heptose => ADP-L-glycero-D-manno-heptose | cytosol | 5.1.3.20 | lp_1200 | -
NADH dehydrogenase (menaquinone-8 & 0 protons) | H+ + Menaquinone 8 + NADH => Menaquinol 8 + NAD+ | cytosol | - | lp_0313 and lp_1359 | -
Flavin reductase (NAD) | H+ + NADH + Riboflavin => NAD+ + Reduced riboflavin | cytosol | 1.5.1.36, 1.5.1.41 | lp_2590 | -
Magnesium transport via ABC system | ATP [cytosol] + H2O [cytosol] + Magnesium [extracellular space] => ADP [cytosol] + H+ [cytosol] + Magnesium [cytosol] + Phosphate [cytosol] | several | 3.6.3.2 | lp_2206 | -
Cobalt transport via ABC system | ATP [cytosol] + Co2+ [extracellular space] + H2O [cytosol] => ADP [cytosol] + Co2+ [cytosol] + H+ [cytosol] + Phosphate [cytosol] | several | - | (lp_0148 and lp_0149) or lp_0218 or (lp_1073 and lp_1075) | -
Glycerol-3-phosphate cytidylyltransferase | CTP + Glycerol 3-phosphate + H+ => CDPglycerol + Diphosphate | cytosol | 2.7.7.39 | lp_1248 | -
Glycerol teichoic acid synthesis (n=25, glucose sub) | N-Acetyl-D-glucosamine + 25 CDPglycerol + UDP-N-acetyl-D-mannosamine + 25 UDPglucose => 25 CMP + Glycerol teichoic acid (n=25), unlinked, glucose substituted + 51 H+ + 26 UDP | cytosol | - | lp_1248 and lp_1819 and lp_1299 | -
Glycerol techoic acid synthesis (D-ala, n=25) | N-Acetyl-D-glucosamine + 25 D-Alanine + 25 ATP + 25 CDPglycerol + UDP-N-acetyl-D-mannosamine => 25 AMP + 25 CMP + Glycerol teichoic acid (n=25), unlinked, D-ala substituted + 26 H+ + 25 Diphosphate + UDP | cytosol | - | lp_1248 and lp_1819 and lp_1299 | -
Glycerol teichoic acid synthesis (no sub, n=25) | N-Acetyl-D-glucosamine + 25 CDPglycerol + UDP-N-acetyl-D-mannosamine => 25 CMP + Glycerol teichoic acid (n=25), unlinked, unsubstituted + 26 H+ + UDP | cytosol | - | lp_1248 and lp_1819 and lp_1299 | -
Cysteinyl-tRNA synthetase | ATP + L-Cysteine + TRNA(Cys) => AMP + L-Cysteinyl-tRNA(Cys) + Diphosphate | cytosol | 6.1.1.15, 6.1.1.16 | lp_0610 | -
Hydroxypyruvate reductase (NADH) | H+ + Hydroxypyruvate + NADH <=> (R)-Glycerate + NAD+ | cytosol | 1.1.1.26, 1.1.1.29, 1.1.1.81 | lp_0785 | -
NADH dehydrogenase (ubiquinone-8 ) | H+ + NADH + Ubiquinone-8 => NAD+ + Ubiquinol-8 | cytosol | - | lp_0313 and lp_1359 | -
NADH dehydrogenase (menaquinone-8 & 2 protons) | 3 H+ [cytosol] + Menaquinone 8 [cytosol] + NADH [cytosol] => 2 H+ [extracellular space] + Menaquinol 8 [cytosol] + NAD+ [cytosol] | several | 1.6.5.3 | lp_0313 and lp_1359 | -
NADH dehydrogenase (demethylmenaquinone-8 & 0 protons) | 2-Demethylmenaquinone 8 + H+ + NADH => 2-Demethylmenaquinol 8 + NAD+ | cytosol | - | lp_0313 and lp_1359 | -
NADH dehydrogenase (demethylmenaquinone-8 & 2.8 protons) | 2-Demethylmenaquinone 8 [cytosol] + 3.8 H+ [cytosol] + NADH [cytosol] => 2-Demethylmenaquinol 8 [cytosol] + 2.8 H+ [extracellular space] + NAD+ [cytosol] | several | 1.6.5.3 | lp_0313 and lp_1359 | -
Choline transport via proton symport | Choline [extracellular space] + H+ [extracellular space] <=> Choline [cytosol] + H+ [cytosol] | several | - | lp_3324 | -
6-hydroxymethyl-dihydropterin pyrophosphokinase | 6-hydroxymethyl dihydropterin + ATP => 6-hydroxymethyl-dihydropterin pyrophosphate + AMP + H+ | cytosol | 2.7.6.3 | lp_3298 | -

Genes: lp_3273, lp_3568, lp_2608, lp_1248, lp_1819, lp_1299, lp_1885, lp_2151, lp_3346, lp_1200, lp_0371, lp_0888, lp_3262, lp_0098, lp_1102, lp_2612, lp_1980, lp_3544, lp_0313, lp_1359, lp_0754, lp_1740, lp_2590, lp_1315, lp_2206, lp_0148, lp_0149, lp_0218, lp_1073, lp_1075, lp_0610, lp_0785, lp_3324, lp_3298